AGORA2 Escherichia coli 7 1982: Pentose and glucuronate interconversions
Organism: Escherichia coli 7 1982
27 reactions and 44 genes.

1. arabinose-5-phosphate isomerase (A5PISO), EC 5.3.1.13
   D-ribulose 5-phosphate(2-) <=> D-Arabinose 5-phosphate  (cytosol)
   Genes: BC83_RS05155 or BC83_RS06925

2. L-Arabitol:NAD+ 1-oxidoreductase (ABTLOR)
   L-arabinitol + NAD+ <=> L-arabinose + H+ + NADH  (cytosol)
   Genes: WP_001186359.1

3. L-arabinitol:NADP oxidoreductase (ABTOXy), EC 1.1.1.21
   L-arabinitol + NADP+ <=> L-arabinose + H+ + NADPH  (cytosol)
   Genes: WP_001186359.1

4. L-arabinose isomerase (ARAI), EC 5.3.1.4
   L-arabinose <=> L-Ribulose  (cytosol)
   Genes: (BC83_RS22025 or WP_000151715.1) or (BC83_RS10525 or BC83_RS10615 or WP_001170658.1 or BC83_RS13085)

5. altronate hydrolase (ALTRH), EC 4.2.1.7
   D-Altronate => 2-Dehydro-3-deoxy-D-gluconate + H2O  (cytosol)
   Genes: WP_001199352.1 or BC83_RS05685

6. 2-dehydro-3-deoxygluconokinase (DDGLK), EC 2.7.1.178, 2.7.1.45
   2-Dehydro-3-deoxy-D-gluconate + ATP => 2-Dehydro-3-deoxy-D-gluconate 6-phosphate + ADP + H+  (cytosol)
   Genes: BC83_RS23590

7. 2-deoxy-D-gluconate 3-dehydrogenase (DGC3D2)
   2-Dehydro-3-deoxy-D-gluconate + NAD+ <=> 2,5-Diketo-3-deoxy-D-gluconate + H+ + NADH  (cytosol)
   Genes: WP_000603526.1 or BC83_RS06930

8. 2-deoxy-D-gluconate 3-dehydrogenase (DOGDH)
   2-Deoxy-D-gluconate + NAD+ <=> 3-Dehydro-2-deoxy-D-gluconate + H+ + NADH  (cytosol)
   Genes: BC83_RS06930 or WP_000603526.1

9. D ribose aldose ketose isomerase (DRIBI)
   D-ribose <=> D-ribulose  (cytosol)
   Genes: BC83_RS14665

10. L-Galactono-1,4-lactone:oxygen 3-oxidoreductase (GLACOR)
   L-Galactono-1,4-lactone + O2 <=> L-ascorbate + Hydrogen peroxide + H+  (cytosol)
   Genes: WP_000853959.1

11. D-Galactono-1,4-lactone hydroxyacylhydrolase (GLHAH)
   gamma-D-Galactonolactone + H2O <=> D-Galactonate + H+  (cytosol)
   Genes: WP_000635546.1

12. ATP:D-galacturonate 1-phosphotransferase (GLRNTPT)
   ATP + D-Galacturonate <=> ADP + D-Galacturonate 1-phosphate  (cytosol)
   Genes: WP_001295424.1

13. glucuronate isomerase (D-glucuronate) (GUI1), EC 5.3.1.12
   D-glucuronate <=> D-Fructuronate  (cytosol)
   Genes: WP_000187445.1 or BC83_RS05680

14. Mannonate oxidoreductase (MANAO), EC 1.1.1.57
   D-Mannonate + NAD+ <=> D-Fructuronate + H+ + NADH  (cytosol)
   Genes: (BC83_RS13480 or BC83_RS22745) or WP_000208194.1

15. glucuronate isomerase (D-galacturonate) (GUI2), EC 5.3.1.12
   D-Galacturonate <=> D-Tagaturonate  (cytosol)
   Genes: BC83_RS05680 or WP_000187445.1

16. tagaturonate reductase (TAGURr), EC 1.1.1.58
   D-Altronate + NAD+ <=> H+ + NADH + D-Tagaturonate  (cytosol)
   Genes: BC83_RS13595 or WP_000854633.1

17. 3-keto-L-gulonate 6-phosphate decarboxylase (KG6PDC), EC 4.1.1.85
   3-keto-L-gulonate-6-phosphate + H+ => CO2 + L-Xylulose 5-phosphate  (cytosol)
   Genes: BC83_RS00305

18. L-ribulose-5-phosphate 3-epimerase (RB5PE), EC 5.1.3.22, 5.-.-.-
   L-Ribulose 5-phosphate <=> L-Xylulose 5-phosphate  (cytosol)
   Genes: 1051348.3.4287_38.peg or 1051348.3.5208_37.peg

19. lacaldehyde reductase (R-propane-1,2-diol forming) (LCARR), EC 1.1.1.77
   H+ + (R)-lactaldehyde + NADH <=> (R)-propane-1,2-diol + NAD+  (cytosol)
   Genes: WP_000013588.1 or BC83_RS07145

20. Lacaldehyde reductase (R-propane-1,2-diol forming), NADPH (LCARRy), EC 1.1.1.21
   H+ + (R)-lactaldehyde + NADPH <=> (R)-propane-1,2-diol + NADP+  (cytosol)
   Genes: WP_001186359.1

21. D-mannonate hydrolyase (MNNH), EC 4.2.1.8
   D-Mannonate => 2-Dehydro-3-deoxy-D-gluconate + H2O  (cytosol)
   Genes: WP_000438586.1 or BC83_RS22750

22. ATP:D-ribulose-5-phosphate 1-phosphotransferase (PRKIN), EC 2.7.1.19
   ATP + D-ribulose 5-phosphate(2-) <=> ADP + H+ + D-Ribulose 1,5-bisphosphate  (cytosol)
   Genes: WP_001274677.1 or BC83_RS22400

23. L-ribulose-phosphate 4-epimerase (RBP4E), EC 5.1.3.4
   L-Ribulose 5-phosphate <=> D-xylulose 5-phosphate(2-)  (cytosol)
   Genes: BC83_RS22030 or WP_000888654.1

24. Rhamnulokinase (RMK2), EC 2.7.1.5
   ATP + L-xylulose <=> ADP + H+ + L-Xylulose 1-phosphate  (cytosol)
   Genes: BC83_RS01835 or WP_000144081.1

25. UDP-glucose 4,6-hydro-lyase (UDP-4-dehydro-6-deoxy-D-glucose-forming) (UDPG46HL)
   UDPglucose <=> H2O + UDP-4-dehydro-6-deoxy-D-glucose  (cytosol)
   Genes: BC83_RS22750 or WP_000438586.1

26. UDPglucoseNAD+ oxidoreductase (UDPGDr), EC 1.1.1.22
   H2O + 2 NAD+ + UDPglucose <=> 3 H+ + 2 NADH + UDP-D-glucuronate  (cytosol)
   Genes: BC83_RS10645 or WP_000704871.1

27. xylose isomerase (XYLI1), EC 5.3.1.5
   aldehydo-D-xylose <=> D-xylulose  (cytosol)
   Genes: (BC83_RS23820 or WP_001149589.1) or (BC83_RS01240 or WP_000789986.1)